iMM1415 (opencobra/m_model_collection): Glutamate metabolism
Organism: Mus musculus
8 reactions and 11 genes.
The model file names no subsystems; reactions are grouped by the subsystem or pathway that their identifiers have in BiGG, VMH, KEGG or MetaCyc, so a group may be only a fragment of its pathway.

reaction | equation | compartment | EC | gene rule | PMID
ABTArm: 4-aminobutyrate transaminase, reversible (mitochondrial) | 2-Oxoglutarate + 4-Aminobutanoate ⇌ L-Glutamate + Succinic semialdehyde | mitochondria | 2.6.1.19 | Abat or Abat | -
SSALxm: Succinate-semialdehyde:NAD+ oxidoreductase, mitochondria | NAD+ + H2O + Succinic semialdehyde → Succinate + NADH + 2 H+ | mitochondria | 1.2.1.16, 1.2.1.24 | Aldh5a1 or Aldh5a1 | -
CBPSam: Carbamoyl-phosphate synthase (ammonia) (mitochondria | Bicarbonate + 2 ATP C10H12N5O13P3 + Ammonium → 2 ADP C10H12N5O10P2 + 2 H+ + Carbamoyl phosphate + Phosphate | mitochondria | 6.3.4.16, 6.3.5.5 | Cps1 or Cps1 | -
GLNS: Glutamine synthetase | L-Glutamate + ATP C10H12N5O13P3 + Ammonium → Phosphate + H+ + ADP C10H12N5O10P2 + L-Glutamine | cytosol | 6.3.1.2 | Glul or Lgsn | -
GLUDC: Glutamate Decarboxylase | L-Glutamate + H+ → 4-Aminobutanoate + CO2 | cytosol | 4.1.1.15 | Gad1 or Gad2 or Gad1 | -
GLUNm: Glutaminase (mitochondrial) | L-Glutamine + H2O → Ammonium + L-Glutamate | mitochondria | 1.4.1.13, 1.4.7.1, 3.5.1.2 | Gls or Gls2 or Gls2 | -
GTHOm: Glutathione oxidoreductase | NADPH + H+ + Oxidized glutathione → NADP+ + 2 Reduced glutathione | mitochondria | 1.8.1.7 | Gsr | -
P5CDm: 1 pyrroline 5 carboxylate dehydrogenase  mitochondrial | NAD+ + 1-Pyrroline-5-carboxylate + 2 H2O → NADH + H+ + L-Glutamate | mitochondria | 1.2.1.88, 1.5.1.12 | Aldh4a1 or Aldh4a1 | -